Ruminococcus torques ATCC 27756 (cgj-tang/MAMBO_MCMC_run): Glycine and Serine Metabolism
Organism: [Ruminococcus] torques ATCC 27756
4 reactions and 2 genes.
The model file names no subsystems; reactions are grouped by the subsystem or pathway that their identifiers have in BiGG, VMH, KEGG or MetaCyc, so a group may be only a fragment of its pathway.

reaction | equation | compartment | EC | gene rule | PMID
PSERT: phosphoserine transaminase | 3-phosphonatooxypyruvate(3-) + L-glutamate(1-) => 2-Oxoglutarate + O-Phospho-L-serine | cytosol | 2.6.1.52 | 411460.6.peg.1165 | -
PSP_L: phosphoserine phosphatase (L-serine) | H2O + O-Phospho-L-serine => phosphate + L-serine | cytosol | 3.1.3.3 | - | -
GHMT2r: glycine hydroxymethyltransferase, reversible | L-serine + 5,6,7,8-Tetrahydrofolate <=> Glycine + H2O + 5,10-Methylenetetrahydrofolate | cytosol | 2.1.2.1 | 411460.6.peg.825 | -
THRD: L-threonine dehydrogenase | NAD+ + L-threonine => L-2-amino-3-oxobutanoic acid + H+ + NADH | cytosol | 1.1.1.103 | - | -